Arnold2014_WT_Cntl_Loopless_tpt1 (HAHerrmann/FluxSamplingCol0Fum2): ADN salvage
Organism: Arabidopsis thaliana
4 reactions and 10 genes.

1. ADN kinase (ADNK_c), EC 2.7.1.20
   Adenosine + ATP -> Adenosine 5-phosphate + ADP + H+, proton  (cytosol)
   Genes: ADK1 [AT3G09820] or ADK2 [AT5G03300] Closed in the default model.

2. ADN nucleosidase (ADNN_c), EC 3.2.2.7
   H2O, water + Adenosine -> Adenine + Ribose + H+, proton  (cytosol)
   Genes: URH1 [AT2G36310]

3. AD PRPP-transferase (ADPRPPT_c), EC 2.4.2.7
   Adenine + 5-Phosphoribosyl 1-pyrophosphate -> Diphosphate, Pyrophosphate + Adenosine 5-phosphate  (cytosol)
   Genes: 2*(APT4 [AT4G12440] or APT5 [AT5G11160] or APT3 [AT4G22570] or APT1 [AT1G27450] or APT2 [AT1G80050])

4. Ribokinase (RibK_h), EC 2.7.1.15
   Ribose + ATP -> H+, proton + ADP + Ribose 5-phosphate  (chloroplast)
   Genes: AT1G17160